The Consensus Genome-Scale Metabolic Model of Yeast (SysBioChalmers/yeast-GEM): Transport [m, mm]
Organism: Saccharomyces cerevisiae S288C
6 reactions and 3 genes.

- H+ [mitochondrion] ⇌ H+ [mitochondrial membrane]. H+ transport, mitochondrion-mitochondrial membrane, no gene assigned.
- glycerol 3-phosphate [mitochondrion] ⇌ glycerol 3-phosphate [mitochondrial membrane]. glycerol 3-phosphate transport, mitochondrion-mitochondrial membrane, no gene assigned.
- CMP [mitochondrion] ⇌ CMP [mitochondrial membrane]. CMP transport, mitochondrion-mitochondrial membrane, encoded by RIM2.
- CTP [mitochondrion] ⇌ CTP [mitochondrial membrane]. CTP transport, mitochondrion-mitochondrial membrane, encoded by RIM2.
- phosphate [mitochondrion] ⇌ phosphate [mitochondrial membrane]. phosphate transport, mitochondrion-mitochondrial membrane, encoded by PIC2 or MIR1.
- diphosphate [mitochondrion] ⇌ diphosphate [mitochondrial membrane]. diphosphate transport, mitochondrion-mitochondrial membrane, no gene assigned.

Genes: RIM2, PIC2, MIR1